EMBL GEMs Catenibacterium mitsuokai DSM 15897: Pyrimidine metabolism
Organism: Catenibacterium mitsuokai DSM 15897
4 reactions and 3 genes.
The model file names no subsystems; reactions are grouped by the subsystem or pathway that their identifiers have in BiGG, VMH, KEGG or MetaCyc, so a group may be only a fragment of its pathway.

reaction | equation | compartment | EC | gene rule | PMID
DCMP deaminase | DCMP + H+ + H2O <=> DUMP + Ammonium | cytosol | 3.5.4.12 | NQ499_RS06985 | -
Pyrimidine-nucleoside phosphorylase (cytosine) | Cytosine + Alpha-D-Ribose 1-phosphate => Cytidine + Phosphate | cytosol | 2.4.2.2 | NQ499_RS11185 | -
ITP:cytidine 5'-phosphotransferase | Cytidine + ITP => CMP + H+ + IDP | cytosol | 2.7.1.48 | udk | -
Uridine kinase (ITP:Uridine) | ITP + Uridine => H+ + IDP + UMP | cytosol | 2.7.1.48 | udk | -